Cardiolipin Biosynthesis CL(18:4(6Z,9Z,12Z,15Z)/18:1(9Z)/22:5(4Z,7Z,10Z,13Z,16Z)/20:5(5Z,8Z,11Z,14Z,17Z)) (SMP0297887)

Organism: Mus musculus
Category: Metabolite Pathway / Metabolic

Summary:
Cardiolipin (CL) is an important component of the inner mitochondrial membrane where it constitutes about 20% of the total lipid composition. It is essential for the optimal function of numerous enzymes that are involved in mitochondrial energy metabolism (Wikipedia). Cardiolipin biosynthesis occurs mainly in the mitochondria, but there also exists an alternative synthesis route for CDP-diacylglycerol that takes place in the endoplasmic reticulum. This second route may supplement this pathway. All membrane-localized enzymes are coloured dark green in the image. First, dihydroxyacetone phosphate (or glycerone phosphate) from glycolysis is used by the cytosolic enzyme glycerol-3-phosphate dehydrogenase [NAD(+)] to synthesize sn-glycerol 3-phosphate. Second, the mitochondrial outer membrane enzyme glycerol-3-phosphate acyltransferase esterifies an acyl-group to the sn-1 position of sn-glycerol 3-phosphate to form 1-acyl-sn-glycerol 3-phosphate (lysophosphatidic acid or LPA). Third, the enzyme 1-acyl-sn-glycerol-3-phosphate acyltransferase converts LPA into phosphatidic acid (PA or 1,2-diacyl-sn-glycerol 3-phosphate) by esterifying an acyl-group to the sn-2 position of the glycerol backbone. PA is then transferred to the inner mitochondrial membrane to continue cardiolipin synthesis. Fourth, magnesium-dependent phosphatidate cytidylyltransferase catalyzes the conversion of PA into CDP-diacylglycerol. Fifth, CDP-diacylglycerol--glycerol-3-phosphate 3-phosphatidyltransferase synthesizes phosphatidylglycerophosphate (PGP). Sixth, phosphatidylglycerophosphatase and protein-tyrosine phosphatase dephosphorylates PGP to form phosphatidylglycerol (PG). Last, cardiolipin synthase catalyzes the synthesis of cardiolipin by transferring a phosphatidyl group from a second CDP-diacylglycerol to PG. It requires a divalent metal cation cofactor.

Reactions among these elements:
1. Dihydroxyacetone phosphate + NADH => Glycerol 3-phosphate + NAD; catalyst: Glycerol-3-phosphate dehydrogenase [NAD(+)], cytoplasmic (Gpd1)
2. Stearidonoyl-CoA + Glycerol 3-phosphate => Coenzyme A + LysoPA(18:4(6Z,9Z,12Z,15Z)/0:0); catalyst: Glycerol-3-phosphate acyltransferase (Gpam)

Proteins:
Glycerol-3-phosphate dehydrogenase [NAD(+)], cytoplasmic (Gpd1, P13707); Glycerol-3-phosphate dehydrogenase [NAD(+)], cytoplasmic (Gpd1, Q5DTS5); 1-Acyl-sn-glycerol-3-phosphate acyltransferase epsilon (Agpat5, Q9D1E8); 1-acyl-sn-glycerol-3-phosphate acyltransferase epsilon (Agpat5, Q8CGN6); Phosphatidate cytidylyltransferase 2 (Cds2, Q99L43); Phosphatidate cytidylyltransferase 2 (Cds2, Q6NSU1); CDP-diacylglycerol--glycerol-3-phosphate 3-phosphatidyltransferase, mitochondrial (Pgs1, Q8BHF7); CDP-diacylglycerol--glycerol-3-phosphate 3-phosphatidyltransferase, mitochondrial (Pgs1, Q8R4R7); Phosphatidylglycerophosphatase and protein-tyrosine phosphatase 1 (Ptpmt1, Q66GT5); Phosphatidylglycerophosphatase and protein-tyrosine phosphatase 1 (Ptpmt1, Q9D622); Glycerol-3-phosphate acyltransferase; Cardiolipin synthase

Genes in the diagram:
Gpam, Crls1

Metabolites:
Coenzyme A; Cytidine monophosphate; Cytidine triphosphate; Dihydroxyacetone phosphate; Glycerol 3-phosphate; Hydrogen Ion; LysoPA(18:4(6Z,9Z,12Z,15Z)/0:0); NAD; NADH; Oleoyl-CoA; PA(18:4(6Z,9Z,12Z,15Z)/18:1(9Z)); PG(16:0/16:0); Phosphate; Pyrophosphate; Stearidonoyl-CoA; Water

References:
PMID 3027100, PMID 3755721, PMID 3015943, PMID 1721057, PMID 16682971, PMID 16141072